One subsystem of KB18 (AGStecher/OMM12-Resource), a genome-scale metabolic model of Acutalibacter muris: 27 reactions and 3 genes.

- H2O + NADP + 2,5-Dioxopentanoate ⇌ 2 H+ + 2-Oxoglutarate + NADPH in the cytosol. 2,5-dioxopentanoate:NADP+ 5-oxidoreductase (EC 1.2.1.3, 1.1.1.70), encoded by QQR29307_1 or QQR29903_1.
- H2O + NAD + Acetaldehyde → 2 H+ + NADH + Acetate in the cytosol. Acetaldehyde:NAD+ oxidoreductase (EC 1.2.1.3, 1.1.1.70), encoded by QQR29307_1 or QQR29903_1.
- ATP + CoA + Acetate → H+ + AMP + PPi + Acetyl-CoA in the cytosol. Acetate:CoA ligase (AMP-forming) (EC 6.2.1.1), encoded by QQR32056_1.
- ATP + Acetate → PPi + Acetyl adenylate in the cytosol. ATP:acetate adenylyltransferase (EC 6.2.1.1), encoded by QQR32056_1.
- CoA + Acetyl adenylate → H+ + AMP + Acetyl-CoA in the cytosol. acetyl adenylate:CoA acetyltransferase (EC 6.2.1.1), encoded by QQR32056_1.
- 2 H+ + NADH + beta-Alanine ⇌ H2O + NAD + 3-Aminopropanal in the cytosol. 3-aminopropanal:NAD+ oxidoreductase (EC 1.2.1.3, 1.1.1.70), encoded by QQR29307_1.
- H2O + NAD + D-Glyceraldehyde → 2 H+ + NADH + Glycerate in the cytosol. D-Glyceraldehyde:NAD+ oxidoreductase (EC 1.2.1.3, 1.1.1.70), encoded by QQR29307_1.
- H2O + NADP + 4-Aminobutanal → 2 H+ + NADPH + GABA in the cytosol. 4-Aminobutyraldehyde:NAD+ oxidoreductase (EC 1.2.1.3, 1.1.1.70), encoded by QQR29307_1.
- H2O + NAD + 4-Aminobutanal → 2 H+ + NADH + GABA in the cytosol. 4-aminobutanal:NAD+ 1-oxidoreductase (EC 1.2.1.3, 1.1.1.70), encoded by QQR29307_1.
- H2O + NAD + Indoleacetaldehyde ⇌ 2 H+ + NADH + Indoleacetate in the cytosol. Indole-3-acetaldehyde:NAD+ oxidoreductase (EC 1.2.1.3, 1.1.1.70), encoded by QQR29307_1.
- H2O + NAD + 2-Propyn-1-al ⇌ 2 H+ + NADH + Propynoate in the cytosol. 2-Propyn-1-al:NAD+ oxidoreductase (EC 1.2.1.3, 1.1.1.70), encoded by QQR29307_1.
- 2 H2O + NAD + Glucurone → 3 H+ + NADH + D-Glucarate in the cytosol. D-Glucuronolactone:NAD+ oxidoreductase (EC 1.2.1.3, 1.1.1.70), encoded by QQR29307_1.
- H2O + NAD + 4-Trimethylammoniobutanal ⇌ 2 H+ + NADH + gamma-butyrobetaine in the cytosol. 4-Trimethylammoniobutanal:NAD+ 1-oxidoreductase (EC 1.2.1.3, 1.1.1.70), encoded by QQR29307_1.
- H2O + NAD + Protocatechuatealdehyde ⇌ 2 H+ + NADH + Homoprotocatechuate in the cytosol. 3,4-Dihydroxyphenylacetaldehyde:NAD+ oxidoreductase (EC 1.2.1.3, 1.1.1.70), encoded by QQR29307_1.
- H2O + NAD + 3-Oxo-2-methylpropanoate ⇌ 2 H+ + NADH + Methylmalonate in the cytosol. (S)-Methylmalonate semialdehyde:NAD+ oxidoreductase (EC 1.2.1.3, 1.1.1.70), encoded by QQR29307_1.
- H2O + NAD + Imidazole acetaldehyde ⇌ 2 H+ + NADH + 4-Imidazoleacetate in the cytosol. Imidazole acetaldehyde:NAD+ oxidoreductase (EC 1.2.1.3, 1.1.1.70), encoded by QQR29307_1.
- H2O + NAD + 3alpha,7alpha-Dihydroxy-5beta-cholestan-26-al ⇌ 2 H+ + NADH + 3alpha,7alpha-Dihydroxy-5beta-cholestanate in the cytosol. 3alpha,7alpha-Dihydroxy-5beta-cholestan-26-al:NAD+ oxidoreductase (EC 1.2.1.3, 1.1.1.70), encoded by QQR29307_1.
- H2O + NAD + 3,4-Dihydroxymandelaldehyde ⇌ 2 H+ + NADH + Dihydroxymandelic acid in the cytosol. 3,4-Dihydroxymandelaldehyde:NAD+ oxidoreductase (EC 1.2.1.3, 1.1.1.70), encoded by QQR29307_1 or QQR29903_1.
- H2O + NAD + 3-Methoxy-4-hydroxyphenylglycolaldehyde ⇌ 2 H+ + NADH + Vanillylmandelic acid in the cytosol. 3-Methoxy-4-hydroxyphenylglycolaldehyde:NAD+ oxidoreductase (EC 1.2.1.3, 1.1.1.70), encoded by QQR29307_1 or QQR29903_1.
- H2O + NAD + 5-Hydroxyindoleacetaldehyde ⇌ 2 H+ + NADH + 5-Hydroxyindoleacetate in the cytosol. 5-Hydroxyindoleacetaldehyde:NAD+ oxidoreductase (EC 1.2.1.3, 1.1.1.70), encoded by QQR29307_1.
- H2O + NAD + N4-Acetylaminobutanal ⇌ 2 H+ + NADH + 4-Acetamidobutanoate in the cytosol. N4-Acetylaminobutanal:NAD+ oxidoreductase (EC 1.2.1.3, 1.1.1.70), encoded by QQR29307_1.
- H2O + NAD + 2-Chloroethanal ⇌ 2 H+ + NADH + Chloroacetic acid in the cytosol. Chloroacetaldehyde:NAD+ oxidoreductase (EC 1.2.1.3, 1.1.1.70), encoded by QQR29307_1.
- H2O + NAD + Perillaldehyde ⇌ 2 H+ + NADH + Perillic acid in the cytosol. Aldehyde:NAD+ oxidoreductase (EC 1.2.1.3, 1.1.1.70), encoded by QQR29307_1.
- H2O + NAD + octanal ⇌ 2 H+ + NADH + octanoate in the cytosol. 1-octanal dehydrogenase (NAD+) (EC 1.2.1.3, 1.1.1.70), encoded by QQR29307_1.
- H2O + NAD + 1-Octanal ⇌ 2 H+ + NADH + octanoate in the cytosol. fatty aldehyde dehydrogenase (EC 1.2.1.3, 1.1.1.70), encoded by QQR29307_1.
- H2O + NAD + 3-Butyn-1-al ⇌ 2 H+ + NADH + 3-Butynoate in the cytosol. 3-Butyn-1-al:NAD+ oxidoreductase (EC 1.2.1.3, 1.1.1.70), encoded by QQR29307_1.
- H2O + NAD + 2-Oxopropanal → Pyruvate + 2 H+ + NADH in the cytosol. ALDEHYDE DEHYDROGENASE (EC 1.2.1.3, 1.1.1.70), encoded by QQR29307_1.

Subsystem: ethanol degradation III